One subsystem of AGORA2 Helicobacter pylori B128, a genome-scale metabolic model of Helicobacter pylori B128, version 2.01: 10 reactions and 1 gene.
Reactions are grouped by the subsystem they have in other AGORA2 strains.

reaction | equation | compartment | EC | gene rule | PMID
Cobinamide adenyltransferase | ATP + Cobinamide + H+ ⇌ Adenosyl cobinamide + triphosphate(5-) | cytoplasm | 2.5.1.17 | - | -
Adenosyl cobinamide kinase | Adenosyl cobinamide + ATP → Adenosyl cobinamide phosphate + ADP + H+ | cytoplasm | 2.7.1.156 | - | -
Adenosyl cobinamide phosphate guanyltransferase | Adenosyl cobinamide phosphate + GTP + H+ → Adenosine-GDP-cobinamide + Diphosphate | cytoplasm | 2.7.1.156 | - | -
Adenosylcobalamin 5-phosphate synthase | Adenosine-GDP-cobinamide + N1-(alpha-D-ribosyl)-5,6-dimethylbenzimidazole → Adenosylcobalamin + GMP + H+ | cytoplasm | 3.1.3.73 | - | -
Oxygen Independent coproporphyrinogen-III oxidase | 2 S-Adenosyl-L-methionine + Coproporphyrinogen III → 2 CO2 + 2 5-Deoxyadenosine + 2 L-methionine + Protoporphyrinogen IX | cytoplasm | 1.3.99.22 | HPB128_156g16 | -
protoporphyrinogen oxidase (anaerobic) | 3 Fumarate + Protoporphyrinogen IX → Protoporphyrin + 3 Succinate | cytoplasm | 1.3.3.4 | - | -
alpha-ribazole 5-phosphate phosphatase | N1-(5-Phospho-alpha-D-ribosyl)-5,6-dimethylbenzimidazole + H2O → phosphate + N1-(alpha-D-ribosyl)-5,6-dimethylbenzimidazole | cytoplasm | 3.1.3.- | - | -
uroporphyrinogen methyltransferase | 2 S-Adenosyl-L-methionine + Uroporphyrinogen III → 2 S-Adenosyl-L-homocysteine + dihydrosirohydrochlorin + H+ | cytoplasm | 2.1.1.107 | - | -
sirohydrochlorin dehydrogenase (NAD) | dihydrosirohydrochlorin + NAD+ → H+ + NADH + sirohydrochlorin | cytoplasm | 1.3.1.76, 2.1.1.107 | - | -
sirohydrochlorin ferrochelatase | Fe2+ + sirohydrochlorin → 3 H+ + Siroheme | cytoplasm | 2.1.1.107, 1.3.1.76, 4.99.1.4 | - | -

Subsystem: Vitamin B12 metabolism